A KEGG organism pathway
Organism: Helicobacter gastrocanis (Prokaryotes > Bacteria > Campylobacterota > Helicobacter)
Genes are placed on KEGG's reference pathway by orthology. The organism may not use every step.
Only part of this genome's gene assignments is listed here. (part 1 of 2)

## Reaction sequence 1
1) L-Glutamate <=> L-Glutamyl-tRNA(Glu). tRNA(Glu) + L-Glutamate + ATP <=> L-Glutamyl-tRNA(Glu) + Diphosphate + AMP (R05578, EC 6.1.1.17). Catalysed by glutamyl-tRNA synthetase: gltX2 (NHP190003_07740), gltX1 (NHP190003_14800).
2) L-Glutamyl-tRNA(Glu) <=> (S)-4-Amino-5-oxopentanoate. L-Glutamyl-tRNA(Glu) + NADPH + H+ <=> (S)-4-Amino-5-oxopentanoate + tRNA(Glu) + NADP+ (R04109, EC 1.2.1.70). Catalysed by glutamyl-tRNA reductase: hemA (NHP190003_10210).
3) (S)-4-Amino-5-oxopentanoate <=> 5-Aminolevulinate. 5-Aminolevulinate <=> (S)-4-Amino-5-oxopentanoate (R02272, EC 5.4.3.8). Catalysed by glutamate-1-semialdehyde 2,1-aminomutase: hemL (NHP190003_02690).
4) 5-Aminolevulinate <=> Porphobilinogen. 2 5-Aminolevulinate <=> Porphobilinogen + 2 H2O (R00036, EC 4.2.1.24). Catalysed by porphobilinogen synthase: hemB (NHP190003_06270).
5) Porphobilinogen <=> Hydroxymethylbilane. 4 Porphobilinogen + H2O <=> Hydroxymethylbilane + 4 Ammonia (R00084, EC 2.5.1.61). Catalysed by hydroxymethylbilane synthase: hemC (NHP190003_10180).
6) Hydroxymethylbilane <=> Uroporphyrinogen III. Hydroxymethylbilane <=> Uroporphyrinogen III + H2O (R03165, EC 4.2.1.75). Catalysed by uroporphyrinogen-III synthase: hemD (NHP190003_05440).
7) Uroporphyrinogen III <=> Coproporphyrinogen III. Uroporphyrinogen III <=> Coproporphyrinogen III + 4 CO2 (R03197, EC 4.1.1.37). Catalysed by uroporphyrinogen decarboxylase: hemE (NHP190003_12920).
8) Coproporphyrinogen III <=> Protoporphyrinogen IX. Coproporphyrinogen III + 2 S-Adenosyl-L-methionine <=> Protoporphyrinogen IX + 2 CO2 + 2 L-Methionine + 2 5'-Deoxyadenosine (R06895, EC 1.3.98.3). Catalysed by oxygen-independent coproporphyrinogen III oxidase: hemN_2 (NHP190003_09490).
9) Protoporphyrinogen IX => Protoporphyrin. Protoporphyrinogen IX + 3 Acceptor <=> Protoporphyrin + 3 Reduced acceptor (R12605, EC 1.3.99.-). Catalysed by protoporphyrinogen IX oxidase: hemJ (NHP190003_10660).
10) Protoporphyrin <=> Heme. Protoporphyrin + Fe2+ <=> Heme + 2 H+ (R00310, EC 4.98.1.1). Catalysed by protoporphyrin/coproporphyrin ferrochelatase: hemH (NHP190003_08850).

## Reaction sequence 2
1) Phosphoenolpyruvate + D-Erythrose 4-phosphate <=> 2-Dehydro-3-deoxy-D-arabino-heptonate 7-phosphate. Phosphoenolpyruvate + D-Erythrose 4-phosphate + H2O <=> 2-Dehydro-3-deoxy-D-arabino-heptonate 7-phosphate + Orthophosphate (R01826, EC 2.5.1.54). Catalysed by 3-deoxy-7-phosphoheptulonate synthase: aroF (NHP190003_07230).
2) 2-Dehydro-3-deoxy-D-arabino-heptonate 7-phosphate <=> 3-Dehydroquinate. 2-Dehydro-3-deoxy-D-arabino-heptonate 7-phosphate <=> 3-Dehydroquinate + Orthophosphate (R03083, EC 4.2.3.4). Catalysed by 3-dehydroquinate synthase: aroB (NHP190003_04830).
3) 3-Dehydroquinate <=> 3-Dehydroshikimate. 3-Dehydroquinate <=> 3-Dehydroshikimate + H2O (R03084, EC 4.2.1.10). Catalysed by 3-dehydroquinate dehydratase II: aroQ (NHP190003_15690).
4) 3-Dehydroshikimate <=> Shikimate. Shikimate + NADP+ <=> 3-Dehydroshikimate + NADPH + H+ (R02413, EC 1.1.1.25). Catalysed by shikimate dehydrogenase: aroE (NHP190003_00480).
5) Shikimate <=> Shikimate 3-phosphate. ATP + Shikimate <=> ADP + Shikimate 3-phosphate (R02412, EC 2.7.1.71). Catalysed by shikimate kinase: aroK (NHP190003_05060).
6) Shikimate 3-phosphate <=> 5-O-(1-Carboxyvinyl)-3-phosphoshikimate. Phosphoenolpyruvate + Shikimate 3-phosphate <=> Orthophosphate + 5-O-(1-Carboxyvinyl)-3-phosphoshikimate (R03460, EC 2.5.1.19). Catalysed by 3-phosphoshikimate 1-carboxyvinyltransferase: aroA (NHP190003_03310).
7) 5-O-(1-Carboxyvinyl)-3-phosphoshikimate <=> Chorismate. 5-O-(1-Carboxyvinyl)-3-phosphoshikimate <=> Chorismate + Orthophosphate (R01714, EC 4.2.3.5). Catalysed by chorismate synthase: aroC (NHP190003_09470).

## Reaction sequence 3 (genes listed for only part of it)
1) Chorismate <=> Anthranilate. Chorismate + Ammonia <=> Anthranilate + Pyruvate + H2O (R00985, EC 4.1.3.27). Catalysed by anthranilate synthase component I: trpE (NHP190003_09220); anthranilate synthase component II: trpG (NHP190003_09230). Alternatively: Chorismate + L-Glutamine <=> Anthranilate + Pyruvate + L-Glutamate (R00986, EC 4.1.3.27). Catalysed by anthranilate synthase component I: trpE; anthranilate synthase component II: trpG.
2) Anthranilate <=> N-(5-Phospho-D-ribosyl)anthranilate. Reaction R01073.
3) N-(5-Phospho-D-ribosyl)anthranilate <=> 1-(2-Carboxyphenylamino)-1-deoxy-D-ribulose 5-phosphate. Reaction R03509.
4) 1-(2-Carboxyphenylamino)-1-deoxy-D-ribulose 5-phosphate <=> Indoleglycerol phosphate. 1-(2-Carboxyphenylamino)-1-deoxy-D-ribulose 5-phosphate <=> Indoleglycerol phosphate + CO2 + H2O (R03508, EC 4.1.1.48). Catalysed by indole-3-glycerol phosphate synthase: trpC_1 (NHP190003_06660).
5) Indoleglycerol phosphate <=> L-Tryptophan. L-Serine + Indoleglycerol phosphate <=> L-Tryptophan + D-Glyceraldehyde 3-phosphate + H2O (R02722, EC 4.2.1.20). Catalysed by tryptophan synthase alpha chain: trpA (NHP190003_13660).

## Reaction sequence 4
1) L-Serine <=> O-Acetyl-L-serine. L-Serine + Acetyl-CoA <=> O-Acetyl-L-serine + CoA (R00586, EC 2.3.1.30). Catalysed by serine O-acetyltransferase: cysE (NHP190003_14120).
2) O-Acetyl-L-serine + Hydrogen sulfide <=> L-Cysteine. O-Acetyl-L-serine + Hydrogen sulfide <=> L-Cysteine + Acetate (R00897, EC 2.5.1.47). Catalysed by cysteine synthase: cysK_1 (NHP190003_11740), cysK_2 (NHP190003_14110).

## Reaction sequence 5 (genes listed for only part of it)
1) D-Glyceraldehyde 3-phosphate + Pyruvate <=> 1-Deoxy-D-xylulose 5-phosphate. Pyruvate + D-Glyceraldehyde 3-phosphate <=> 1-Deoxy-D-xylulose 5-phosphate + CO2 (R05636, EC 2.2.1.7). Catalysed by 1-deoxy-D-xylulose-5-phosphate synthase: dxs (NHP190003_06390).
2) 1-Deoxy-D-xylulose 5-phosphate <=> 2-C-Methyl-D-erythritol 4-phosphate. 2-C-Methyl-D-erythritol 4-phosphate + NADP+ <=> 1-Deoxy-D-xylulose 5-phosphate + NADPH + H+ (R05688, EC 1.1.1.267). Catalysed by 1-deoxy-D-xylulose-5-phosphate reductoisomerase: dxr (NHP190003_02160).
3) 2-C-Methyl-D-erythritol 4-phosphate <=> 4-(Cytidine 5'-diphospho)-2-C-methyl-D-erythritol. 2-C-Methyl-D-erythritol 4-phosphate + CTP <=> 4-(Cytidine 5'-diphospho)-2-C-methyl-D-erythritol + Diphosphate (R05633, EC 2.7.7.60). Catalysed by 2-C-methyl-D-erythritol 4-phosphate cytidylyltransferase / 2-C-methyl-D-erythritol 2,4-cyclodiphosphate synthase: ispDF (NHP190003_02260).
4) 4-(Cytidine 5'-diphospho)-2-C-methyl-D-erythritol <=> 2-Phospho-4-(cytidine 5'-diphospho)-2-C-methyl-D-erythritol. 4-(Cytidine 5'-diphospho)-2-C-methyl-D-erythritol + ATP <=> 2-Phospho-4-(cytidine 5'-diphospho)-2-C-methyl-D-erythritol + ADP (R05634, EC 2.7.1.148). Catalysed by 4-diphosphocytidyl-2-C-methyl-D-erythritol kinase: ispE (NHP190003_05630).
5) 2-Phospho-4-(cytidine 5'-diphospho)-2-C-methyl-D-erythritol <=> 2-C-Methyl-D-erythritol 2,4-cyclodiphosphate. 2-Phospho-4-(cytidine 5'-diphospho)-2-C-methyl-D-erythritol <=> 2-C-Methyl-D-erythritol 2,4-cyclodiphosphate + CMP (R05637, EC 4.6.1.12). Catalysed by 2-C-methyl-D-erythritol 4-phosphate cytidylyltransferase / 2-C-methyl-D-erythritol 2,4-cyclodiphosphate synthase: ispDF.
6) 2-C-Methyl-D-erythritol 2,4-cyclodiphosphate <=> 1-Hydroxy-2-methyl-2-butenyl 4-diphosphate. 2-C-Methyl-D-erythritol 2,4-cyclodiphosphate + 2 Reduced ferredoxin <=> 1-Hydroxy-2-methyl-2-butenyl 4-diphosphate + H2O + 2 Oxidized ferredoxin (R08689, EC 1.17.7.1). Catalysed by (E)-4-hydroxy-3-methylbut-2-enyl-diphosphate synthase: ispG (NHP190003_00930). Alternatively: 1-Hydroxy-2-methyl-2-butenyl 4-diphosphate + H2O + Oxidized flavodoxin <=> 2-C-Methyl-D-erythritol 2,4-cyclodiphosphate + Reduced flavodoxin (R10859, EC 1.17.7.3). Catalysed by (E)-4-hydroxy-3-methylbut-2-enyl-diphosphate synthase: ispG.
7) 1-Hydroxy-2-methyl-2-butenyl 4-diphosphate <=> Isopentenyl diphosphate. 1-Hydroxy-2-methyl-2-butenyl 4-diphosphate + 2 Reduced ferredoxin + 2 H+ <=> Isopentenyl diphosphate + 2 Oxidized ferredoxin + H2O (R05884, EC 1.17.7.4). Catalysed by 4-hydroxy-3-methylbut-2-en-1-yl diphosphate reductase: ispH (NHP190003_03330).
8) Isopentenyl diphosphate <=> Dimethylallyl diphosphate. Reaction R01123.

## Reaction sequence 6 (genes listed for only part of it)
1) L-Aspartate <=> 4-Phospho-L-aspartate. ATP + L-Aspartate <=> ADP + 4-Phospho-L-aspartate (R00480, EC 2.7.2.4). Catalysed by aspartate kinase: lysC (NHP190003_06730).
2) 4-Phospho-L-aspartate <=> L-Aspartate 4-semialdehyde. L-Aspartate 4-semialdehyde + Orthophosphate + NADP+ <=> 4-Phospho-L-aspartate + NADPH + H+ (R02291, EC 1.2.1.11). Catalysed by aspartate-semialdehyde dehydrogenase: asd (NHP190003_07590).
3) L-Aspartate 4-semialdehyde <=> (2S,4S)-4-Hydroxy-2,3,4,5-tetrahydrodipicolinate. L-Aspartate 4-semialdehyde + Pyruvate <=> (2S,4S)-4-Hydroxy-2,3,4,5-tetrahydrodipicolinate + H2O (R10147, EC 4.3.3.7). Catalysed by 4-hydroxy-tetrahydrodipicolinate synthase: dapA (NHP190003_00620).
4) (2S,4S)-4-Hydroxy-2,3,4,5-tetrahydrodipicolinate <=> 2,3,4,5-Tetrahydrodipicolinate. 2,3,4,5-Tetrahydrodipicolinate + NAD+ + H2O <=> (2S,4S)-4-Hydroxy-2,3,4,5-tetrahydrodipicolinate + NADH + H+ (R04198, EC 1.17.1.8). Catalysed by 4-hydroxy-tetrahydrodipicolinate reductase: dapB (NHP190003_06150). Alternatively: 2,3,4,5-Tetrahydrodipicolinate + NADP+ + H2O <=> (2S,4S)-4-Hydroxy-2,3,4,5-tetrahydrodipicolinate + NADPH + H+ (R04199, EC 1.17.1.8). Catalysed by 4-hydroxy-tetrahydrodipicolinate reductase: dapB.
5) 2,3,4,5-Tetrahydrodipicolinate <=> LL-2,6-Diaminoheptanedioate. Reaction R07613.
6) LL-2,6-Diaminoheptanedioate <=> meso-2,6-Diaminoheptanedioate (R02735, EC 5.1.1.7). Catalysed by diaminopimelate epimerase: dapF (NHP190003_14790).
7) meso-2,6-Diaminoheptanedioate <=> L-Lysine. Reaction R00451.

## Reaction sequence 7 (genes listed for only part of it)
1) Pyruvate <=> (S)-2-Acetolactate. Reaction R00226.
2) (S)-2-Acetolactate <=> 3-Hydroxy-3-methyl-2-oxobutanoic acid (R05071, EC 1.1.1.86). Catalysed by ketol-acid reductoisomerase: ilvC (NHP190003_06330).
3) 3-Hydroxy-3-methyl-2-oxobutanoic acid <=> (R)-2,3-Dihydroxy-3-methylbutanoate. (R)-2,3-Dihydroxy-3-methylbutanoate + NADP+ <=> 3-Hydroxy-3-methyl-2-oxobutanoic acid + NADPH + H+ (R04440, EC 1.1.1.86). Catalysed by ketol-acid reductoisomerase: ilvC.
* Alternative to steps 2-3: (S)-2-Acetolactate => (R)-2,3-Dihydroxy-3-methylbutanoate. (R)-2,3-Dihydroxy-3-methylbutanoate + NADP+ <=> (S)-2-Acetolactate + NADPH + H+ (R04439, EC 1.1.1.86). Catalysed by ketol-acid reductoisomerase: ilvC.
4) (R)-2,3-Dihydroxy-3-methylbutanoate <=> 3-Methyl-2-oxobutanoic acid. Reaction R04441.
5) 3-Methyl-2-oxobutanoic acid <=> L-Valine. L-Valine + 2-Oxoglutarate <=> 3-Methyl-2-oxobutanoic acid + L-Glutamate (R01214, EC 2.6.1.42). Catalysed by branched-chain amino acid aminotransferase: ilvE (NHP190003_06530).
6) New starting compound: 2-Oxobutanoate <=> (S)-2-Aceto-2-hydroxybutanoate. Reaction R08648.
7) (S)-2-Aceto-2-hydroxybutanoate <=> (R)-3-Hydroxy-3-methyl-2-oxopentanoate (R05069, EC 1.1.1.86). Catalysed by ketol-acid reductoisomerase: ilvC.
8) (R)-3-Hydroxy-3-methyl-2-oxopentanoate <=> (R)-2,3-Dihydroxy-3-methylpentanoate. (R)-2,3-Dihydroxy-3-methylpentanoate + NADP+ <=> (R)-3-Hydroxy-3-methyl-2-oxopentanoate + NADPH + H+ (R05068, EC 1.1.1.86). Catalysed by ketol-acid reductoisomerase: ilvC.
9) (R)-2,3-Dihydroxy-3-methylpentanoate <=> (S)-3-Methyl-2-oxopentanoic acid. Reaction R05070.
10) (S)-3-Methyl-2-oxopentanoic acid <=> L-Isoleucine. L-Isoleucine + 2-Oxoglutarate <=> (S)-3-Methyl-2-oxopentanoic acid + L-Glutamate (R02199, EC 2.6.1.42). Catalysed by branched-chain amino acid aminotransferase: ilvE.

## Reaction sequence 8 (genes listed for only part of it)
1) GTP <=> 2,5-Diamino-6-(5-phospho-D-ribosylamino)pyrimidin-4(3H)-one. GTP + 4 H2O <=> Formate + 2,5-Diamino-6-(5-phospho-D-ribosylamino)pyrimidin-4(3H)-one + 2 Orthophosphate (R00425, EC 3.5.4.25). Catalysed by GTP cyclohydrolase II: ribA (NHP190003_13130); 3,4-dihydroxy 2-butanone 4-phosphate synthase / GTP cyclohydrolase II: ribB (NHP190003_02060).
2) 2,5-Diamino-6-(5-phospho-D-ribosylamino)pyrimidin-4(3H)-one <=> 5-Amino-6-(5'-phosphoribosylamino)uracil. 2,5-Diamino-6-(5-phospho-D-ribosylamino)pyrimidin-4(3H)-one + H2O <=> 5-Amino-6-(5'-phosphoribosylamino)uracil + Ammonia (R03459, EC 3.5.4.26). Catalysed by diaminohydroxyphosphoribosylaminopyrimidine deaminase / 5-amino-6-(5-phosphoribosylamino)uracil reductase: ribG (NHP190003_12720).
3) 5-Amino-6-(5'-phosphoribosylamino)uracil <=> 5-Amino-6-(5'-phospho-D-ribitylamino)uracil. 5-Amino-6-(5'-phospho-D-ribitylamino)uracil + NADP+ <=> 5-Amino-6-(5'-phosphoribosylamino)uracil + NADPH + H+ (R03458, EC 1.1.1.193). Catalysed by diaminohydroxyphosphoribosylaminopyrimidine deaminase / 5-amino-6-(5-phosphoribosylamino)uracil reductase: ribG.
4) 5-Amino-6-(5'-phospho-D-ribitylamino)uracil <=> 5-Amino-6-(1-D-ribitylamino)uracil. Reaction R07280.
5) New starting compound: D-Ribulose 5-phosphate <=> L-3,4-Dihydroxybutan-2-one 4-phosphate. D-Ribulose 5-phosphate <=> L-3,4-Dihydroxybutan-2-one 4-phosphate + Formate (R07281, EC 4.1.99.12). Catalysed by 3,4-dihydroxy 2-butanone 4-phosphate synthase / GTP cyclohydrolase II: ribB.
6) 5-Amino-6-(1-D-ribitylamino)uracil + L-3,4-Dihydroxybutan-2-one 4-phosphate <=> 6,7-Dimethyl-8-(D-ribityl)lumazine. 5-Amino-6-(1-D-ribitylamino)uracil + L-3,4-Dihydroxybutan-2-one 4-phosphate <=> 6,7-Dimethyl-8-(D-ribityl)lumazine + 2 H2O + Orthophosphate (R04457, EC 2.5.1.78). Catalysed by 6,7-dimethyl-8-ribityllumazine synthase: ribH (NHP190003_01850).
7) 6,7-Dimethyl-8-(D-ribityl)lumazine <=> Riboflavin. 2 6,7-Dimethyl-8-(D-ribityl)lumazine <=> Riboflavin + 5-Amino-6-(1-D-ribitylamino)uracil (R00066, EC 2.5.1.9). Catalysed by riboflavin synthase: ribC (NHP190003_04030).
8) Riboflavin <=> FMN. Reaction R00549.
9) FMN <=> FAD. Reaction R00161.

## Reaction sequence 9 (genes listed for only part of it)
1) L-Valine <=> 3-Methyl-2-oxobutanoic acid. Reaction R01214 (ilvE), as in step 5 of reaction sequence 7.
2) 3-Methyl-2-oxobutanoic acid <=> 2-Dehydropantoate. 5,10-Methylenetetrahydrofolate + 3-Methyl-2-oxobutanoic acid + H2O <=> Tetrahydrofolate + 2-Dehydropantoate (R01226, EC 2.1.2.11). Catalysed by 3-methyl-2-oxobutanoate hydroxymethyltransferase: panB (NHP190003_01690).
3) 2-Dehydropantoate <=> (R)-Pantoate. Reaction R02472.
4) New starting compound: L-Aspartate <=> beta-Alanine. L-Aspartate <=> beta-Alanine + CO2 (R00489, EC 4.1.1.11, 4.1.1.15). Catalysed by aspartate 1-decarboxylase: panD (NHP190003_01990); glutamate decarboxylase: gadB (NHP190003_04310).
5) (R)-Pantoate + beta-Alanine <=> Pantothenate. ATP + (R)-Pantoate + beta-Alanine <=> AMP + Diphosphate + Pantothenate (R02473, EC 6.3.2.1). Catalysed by pantoate--beta-alanine ligase: panC (NHP190003_01880).

## Reaction sequence 10 (genes listed for only part of it)
1) L-Aspartate <=> 4-Phospho-L-aspartate. Reaction R00480 (lysC), as in step 1 of reaction sequence 6.
2) 4-Phospho-L-aspartate <=> L-Aspartate 4-semialdehyde. Reaction R02291 (asd), as in step 2 of reaction sequence 6.
3) L-Aspartate 4-semialdehyde <=> L-Homoserine. Reaction R01773 or R01775.
4) L-Homoserine <=> O-Phospho-L-homoserine. ATP + L-Homoserine <=> ADP + O-Phospho-L-homoserine (R01771, EC 2.7.1.39). Catalysed by homoserine kinase: thrB (NHP190003_01610).
5) O-Phospho-L-homoserine <=> L-Threonine. O-Phospho-L-homoserine + H2O <=> L-Threonine + Orthophosphate (R01466, EC 4.2.3.1). Catalysed by threonine synthase: thrC (NHP190003_15240).

## Reaction sequence 11 (genes listed for only part of it)
1) Dimethylallyl diphosphate + Isopentenyl diphosphate <=> Geranyl diphosphate. Dimethylallyl diphosphate + Isopentenyl diphosphate <=> Diphosphate + Geranyl diphosphate (R01658, EC 2.5.1.1). Catalysed by farnesyl diphosphate synthase: ispA (NHP190003_01960).
2) Geranyl diphosphate + Isopentenyl diphosphate <=> trans,trans-Farnesyl diphosphate. Geranyl diphosphate + Isopentenyl diphosphate <=> Diphosphate + trans,trans-Farnesyl diphosphate (R02003, EC 2.5.1.10). Catalysed by farnesyl diphosphate synthase: ispA.
3) trans,trans-Farnesyl diphosphate + Isopentenyl diphosphate <=> Geranylgeranyl diphosphate. Reaction R02061.

## Further reactions
* Acetyl-CoA <=> Acetoacetyl-CoA. 2 Acetyl-CoA <=> CoA + Acetoacetyl-CoA (R00238, EC 2.3.1.9). Catalysed by acetyl-CoA C-acetyltransferase: fadA (NHP190003_03520).
* trans-Anhydromevalonate 5-phosphate <=> Isopentenyl phosphate. trans-Anhydromevalonate 5-phosphate <=> Isopentenyl phosphate + CO2 (R12895, EC 4.1.1.126). Catalysed by flavin prenyltransferase: paaD (NHP190003_10730).
* Glycolate + Oxygen <=> Glyoxylate + Hydrogen peroxide (R00475, EC 1.1.3.15). Catalysed by glycolate dehydrogenase FAD-linked subunit: glcD (NHP190003_03950).
* Hydrogen peroxide <=> Oxygen. 2 Hydrogen peroxide <=> Oxygen + 2 H2O (R00009, EC 1.11.1.6). Catalysed by catalase: katA (NHP190003_11150).
* Glycine <=> L-Serine. 5,10-Methylenetetrahydrofolate + Glycine + H2O <=> Tetrahydrofolate + L-Serine (R00945, EC 2.1.2.1). Catalysed by glycine hydroxymethyltransferase: glyA (NHP190003_00090).
* Demethylmenaquinol <=> Menaquinol. Demethylmenaquinol + S-Adenosyl-L-methionine <=> Menaquinol + S-Adenosyl-L-homocysteine (R09736, EC 2.1.1.163). Catalysed by demethylmenaquinone methyltransferase / 2-methoxy-6-polyprenyl-1,4-benzoquinol methylase: ubiE (NHP190003_10670).
* 4-Hydroxy-3-polyprenylbenzoate <=> 2-Polyprenylphenol. 2-Polyprenylphenol + CO2 <=> 4-Hydroxy-3-polyprenylbenzoate (R04985, EC 4.1.1.98). Catalysed by 4-hydroxy-3-polyprenylbenzoate decarboxylase: ubiD (NHP190003_08910); flavin prenyltransferase: paaD.
* 2-Methoxy-6-all-trans-polyprenyl-1,4-benzoquinol <=> 5-Methoxy-2-methyl-3-(all-trans-polyprenyl)benzene-1,4-diol. S-Adenosyl-L-methionine + 2-Methoxy-6-all-trans-polyprenyl-1,4-benzoquinol <=> S-Adenosyl-L-homocysteine + 5-Methoxy-2-methyl-3-(all-trans-polyprenyl)benzene-1,4-diol (R09737, EC 2.1.1.201). Catalysed by demethylmenaquinone methyltransferase / 2-methoxy-6-polyprenyl-1,4-benzoquinol methylase: ubiE.
* D-Mannose 6-phosphate <=> D-Mannose 1-phosphate (R01818, EC 5.4.2.8). Catalysed by phosphomannomutase / phosphoglucomutase: algC (NHP190003_10270).
* D-Mannose 1-phosphate <=> GDP-mannose. GTP + D-Mannose 1-phosphate <=> Diphosphate + GDP-mannose (R00885, EC 2.7.7.13). Catalysed by mannose-1-phosphate guanylyltransferase: manC (NHP190003_14820).
* Anthraniloyl-CoA <=> 2-Methylquinolin-4-ol. Anthraniloyl-CoA + 2 Malonyl-CoA <=> 2-Methylquinolin-4-ol + 3 CO2 + 3 CoA (R12049, EC 2.3.1.-). Catalysed by acyl carrier protein: acpP (NHP190003_08140).
* Indoleglycerol phosphate <=> Indole. Indoleglycerol phosphate <=> Indole + D-Glyceraldehyde 3-phosphate (R02340, EC 4.2.1.20). Catalysed by tryptophan synthase alpha chain: trpA.
* L-Methionine <=> S-Adenosyl-L-methionine. Orthophosphate + Diphosphate + S-Adenosyl-L-methionine <=> ATP + L-Methionine + H2O (R00177, EC 2.5.1.6). Catalysed by S-adenosylmethionine synthetase: metK (NHP190003_11360).
* Acetyl-CoA + Oxaloacetate <=> Citrate. Citrate + CoA <=> Acetyl-CoA + H2O + Oxaloacetate (R00351, EC 2.3.3.1). Catalysed by citrate synthase: gltA (NHP190003_06860).
* Citrate <=> cis-Aconitate. Citrate <=> cis-Aconitate + H2O (R01325, EC 4.2.1.3). Catalysed by aconitate hydratase 2 / 2-methylisocitrate dehydratase: acnB (NHP190003_04670).
* cis-Aconitate <=> Isocitrate. Isocitrate <=> cis-Aconitate + H2O (R01900, EC 4.2.1.3). Catalysed by aconitate hydratase 2 / 2-methylisocitrate dehydratase: acnB.
* Ammonia <=> L-Glutamine. ATP + L-Glutamate + Ammonia <=> ADP + Orthophosphate + L-Glutamine (R00253, EC 6.3.1.2). Catalysed by glutamine synthetase: glnA (NHP190003_05740).
* L-Glutamine <=> Carbamoyl phosphate. 2 ATP + L-Glutamine + HCO3- + H2O <=> 2 ADP + Orthophosphate + L-Glutamate + Carbamoyl phosphate (R00575, EC 6.3.5.5). Catalysed by carbamoyl-phosphate synthase large subunit: carB (NHP190003_04480); carbamoyl-phosphate synthase small subunit: pyrAa (NHP190003_04540).

Name of this pathway: Biosynthesis of secondary metabolites - Helicobacter gastrocanis
KEGG pathway hgs01110
Class: Pathway map
